One subsystem of Gut microbiome atlas model msp_1007, a genome-scale metabolic model of [Coprobacillus] sp. CAG:698 (metagenomic species pangenome msp_1007): 13 reactions.
The model file names no subsystems; reactions are grouped by the subsystem or pathway that their identifiers have in BiGG, VMH, KEGG or MetaCyc, so a group may be only a fragment of its pathway.

- H+ + Pretyrosine => H2O + CO2 + L-Phenylalanine in the cytosol. L-Arogenate hydro-lyase (decarboxylating) (EC 4.2.1.51, 4.2.1.91), no gene assigned.
- Oxaloacetate + Pretyrosine <=> L-Aspartate + Prephenate in the cytosol. L-Aspartate:2-oxoglutarate aminotransferase (EC 2.6.1.57, 2.6.1.78), no gene assigned.
- H+ + Prephenate => H2O + CO2 + Phenylpyruvate in the cytosol. Prephenate hydro-lyase (decarboxylating) (EC 4.2.1.51, 4.2.1.91), no gene assigned.
- H2O + Phosphoenolpyruvate + D-Erythrose4-phosphate => Phosphate + H+ + DAHP in the cytosol. Phosphoenolpyruvate:D-erythrose-4-phosphate (EC 2.5.1.54, 4.1.2.15), no gene assigned.
- DAHP => Phosphate + H+ + 5-Dehydroquinate in the cytosol. 2-Dehydro-3-deoxy-D-arabino-heptonate 7-phosphate phosphate-lyase (EC 4.2.3.4, 4.6.1.3), no gene assigned.
- 5-Dehydroquinate => H2O + 3-Dehydroshikimate in the cytosol. 3-Dehydroquinate hydro-lyase (EC 4.2.1.10), no gene assigned.
- NADP + Shikimate <=> NADPH + H+ + 3-Dehydroshikimate in the cytosol. Shikimate:NADP+ 5-oxidoreductase (EC 1.1.1.25, 1.1.1.282), no gene assigned.
- ATP + Shikimate => ADP + 3-phosphoshikimate in the cytosol. ATP:shikimate 3-phosphotransferase (EC 2.7.1.71), no gene assigned.
- Phosphoenolpyruvate + 3-phosphoshikimate <=> Phosphate + H+ + 5-O--1-Carboxyvinyl-3-phosphoshikimate in the cytosol. Phosphoenolpyruvate:3-phosphoshikimate (EC 2.5.1.19), no gene assigned.
- 5-O--1-Carboxyvinyl-3-phosphoshikimate => Phosphate + H+ + Chorismate in the cytosol. 5-O-(1-Carboxyvinyl)-3-phosphoshikimate phosphate-lyase (EC 4.2.3.5), no gene assigned.
- NH3 + Chorismate => H2O + Pyruvate + H+ + Anthranilate in the cytosol. Chorismate pyruvate-lyase (amino-accepting) (EC 4.1.3.27), no gene assigned.
- L-Glutamine + Chorismate => Pyruvate + L-Glutamate + H+ + Anthranilate in the cytosol. Chorismate pyruvate-lyase (amino-accepting) (EC 4.1.3.27), no gene assigned.
- Chorismate => Prephenate in the cytosol. Chorismate pyruvatemutase (EC 5.4.99.5), no gene assigned.

Subsystem: Phenylalanine, tyrosine and tryptophan biosynthesis